A KEGG organism pathway
Organism: Chlamydia trachomatis G/9768 (Prokaryotes > Bacteria > Chlamydiota > Chlamydia)
Genes are placed on KEGG's reference pathway by orthology. The organism may not use every step.

Reactions
L-Arginine => Agmatine. L-Arginine <=> Agmatine + CO2 (R00566, EC 4.1.1.19). Catalysed by arginine decarboxylase: G9768_01930.
L-erythro-4-Hydroxyglutamate => (4R)-4-Hydroxy-2-oxoglutarate. L-erythro-4-Hydroxyglutamate + 2-Oxoglutarate <=> (4R)-4-Hydroxy-2-oxoglutarate + L-Glutamate (R05052, EC 2.6.1.1). Catalysed by aspartate aminotransferase: G9768_03350.

Name of this pathway: Arginine and proline metabolism - Chlamydia trachomatis G/9768
KEGG pathway ctw00330
Class: Metabolism > Amino acid metabolism
